One subsystem of AGORA2 Salmonella enterica subsp enterica serovar Dublin str SL1438, a genome-scale metabolic model of Salmonella enterica subsp enterica serovar Dublin str SL1438, version 2.01: 23 reactions and 22 genes.

reaction | equation | compartment | EC | gene rule | PMID
Carbamoyl-Phosphate Synthase (Glutamine-Hydrolysing) | 2 ATP + L-glutamine + H2O + Bicarbonate => 2 ADP + Carbamoyl phosphate + L-glutamate + 2 H+ + phosphate | cytosol | 6.3.5.5 | 687915.3.4749_1.peg or 687915.3.4750_4.peg | -
aspartate carbamoyltransferase | L-aspartate + Carbamoyl phosphate => N-Carbamoyl-L-aspartate + H+ + phosphate | cytosol | 2.1.3.2 | 687915.3.231_5.peg | -
Dihydroorotase | (S)-dihydroorotate + H2O <=> N-Carbamoyl-L-aspartate + H+ | cytosol | 3.5.2.3 | 687915.3.2277_6.peg | -
CTP Synthase (Glutamine) | ATP + L-glutamine + H2O + UTP => ADP + CTP + L-glutamate + 2 H+ + phosphate | cytosol | 6.3.4.2 | 687915.3.3627_19.peg | -
dihydoorotic acid dehydrogenase (quinone8) | (S)-dihydroorotate + Ubiquinone-8 => Orotate + Ubiquinol-8 | cytosol | 1.3.5.2 | 687915.3.1564_12.peg | -
Orotidine-5-phosphate pyrophosphate phosphoribosyltransferase | Orotate + 5-Phospho-alpha-D-ribose 1-diphosphate => Orotidine 5-phosphate + Diphosphate | cytosol | 2.4.2.10 | 687915.3.2486_13.peg | -
Orotidine-5-Phosphate Decarboxylase | H+ + Orotidine 5-phosphate => CO2 + UMP | cytosol | 4.1.1.23 | 687915.3.2643_14.peg | -
dihydroorotic acid (menaquinone-8) | (S)-dihydroorotate + Menaquinone 8 => Menaquinol 8 + Orotate | cytosol | 1.3.5.2 | 687915.3.1564_12.peg | -
Uridine Kinase (ATP:Uridine) | ATP + Uridine => ADP + H+ + UMP | cytosol | 2.7.1.213, 2.7.1.48 | SEEDSL_RS43775 or WP_000132082.1 or (SEEDSL_RS41970 or WP_000806786.1) | -
cytidine kinase (dCTP:Cytidine) | Cytidine + dCTP => CMP + dCDP + H+ | cytosol | 2.7.1.48 | SEEDSL_RS43775 or (SEEDSL_RS41970 or WP_000806786.1) | -
cytidine kinase (dUTP:Cytidine) | Cytidine + dUTP => CMP + dUDP + H+ | cytosol | 2.7.1.48 | SEEDSL_RS43775 or (WP_000806786.1 or SEEDSL_RS41970) | -
cytidine kinase (dATP:Cytidine) | Cytidine + dATP => CMP + dADP + H+ | cytosol | 2.7.1.48 | SEEDSL_RS43775 or (SEEDSL_RS41970 or WP_000806786.1) | -
cytidine kinase (dGTP:Cytidine) | Cytidine + dGTP => CMP + dGDP + H+ | cytosol | 2.7.1.48 | SEEDSL_RS43775 or (WP_000806786.1 or SEEDSL_RS41970) | -
cytidine kinase (dTTP:Cytidine) | Cytidine + dTTP => CMP + dTDP + H+ | cytosol | 2.7.1.48 | SEEDSL_RS43775 or (SEEDSL_RS41970 or WP_000806786.1) | -
uridine kinase (GTP:Uridine) | GTP + Uridine => GDP + H+ + UMP | cytosol | 2.7.1.48 | SEEDSL_RS43775 or WP_000132082.1 or (WP_000806786.1 or SEEDSL_RS41970) | -
uridine kinase (ITP:Uridine) | ITP(3-) + Uridine => H+ + IDP(3-) + UMP | cytosol | 2.7.1.48 | SEEDSL_RS43775 or WP_000132082.1 or (WP_000806786.1 or SEEDSL_RS41970) | -
uridine kinase (UTP:Uridine) | Uridine + UTP => H+ + UDP + UMP | cytosol | 2.7.1.48 | SEEDSL_RS43775 or (WP_000806786.1 or SEEDSL_RS41970) | -
uridine kinase (dCTP:Uridine) | dCTP + Uridine => dCDP + H+ + UMP | cytosol | 2.7.1.48 | SEEDSL_RS43775 or (WP_000806786.1 or SEEDSL_RS41970) | -
uridine kinase (dUTP:Uridine) | dUTP + Uridine => dUDP + H+ + UMP | cytosol | 2.7.1.48 | SEEDSL_RS43775 or (WP_000806786.1 or SEEDSL_RS41970) | -
uridine kinase (dATP:Uridine) | dATP + Uridine => dADP + H+ + UMP | cytosol | 2.7.1.48 | SEEDSL_RS43775 or (SEEDSL_RS41970 or WP_000806786.1) | -
uridine kinase (dGTP:Uridine) | dGTP + Uridine => dGDP + H+ + UMP | cytosol | 2.7.1.48 | SEEDSL_RS43775 or (WP_000806786.1 or SEEDSL_RS41970) | -
uridine kinase (dTTP:Uridine) | dTTP + Uridine => dTDP + H+ + UMP | cytosol | 2.7.1.48 | SEEDSL_RS43775 or (WP_000806786.1 or SEEDSL_RS41970) | -
yUMP synthetase | alpha-D-Ribose 5-phosphate + uracil <=> H2O + Pseudouridine 5-phosphate | cytosol | 4.2.1.70 | (SEEDSL_RS44855 and SEEDSL_RS31735) or (SEEDSL_RS44230 and (WP_000846319.1 or SEEDSL_RS35815) and SEEDSL_RS38610 and SEEDSL_RS47135 and (WP_000079130.1 or SEEDSL_RS31380) and SEEDSL_RS35565) | -

Genes: 687915.3.231_5.peg, 687915.3.4749_1.peg, 687915.3.4750_4.peg, 687915.3.3627_19.peg, 687915.3.1564_12.peg, 687915.3.2277_6.peg, 687915.3.2643_14.peg, 687915.3.2486_13.peg, SEEDSL_RS43775, WP_000132082.1, SEEDSL_RS41970, WP_000806786.1, SEEDSL_RS44855, SEEDSL_RS31735, SEEDSL_RS44230, WP_000846319.1, SEEDSL_RS35815, SEEDSL_RS38610, SEEDSL_RS47135, WP_000079130.1, SEEDSL_RS31380, SEEDSL_RS35565

Subsystem: Pyrimidine synthesis